One subsystem of Path2Models BMID000000142319, a genome-scale metabolic model of alpha proteobacterium HIMB59: 1 reaction and 4 genes.
The model assigns no subsystems; reactions are grouped by the KEGG pathway of their KEGG reaction, so a group may be only a fragment of its pathway. Arrows are two-way because the pipeline did not curate directions.

- H(+) + malonyl-CoA(5-) + ADP + phosphate <=> acetyl-CoA(4-) + ATP + bicarbonate in the intracellular. Acetyl-CoA:carbon-dioxide ligase (ADP-forming) (EC 6.4.1.2), encoded by HIMB59_00005960 or HIMB59_00009120 or HIMB59_00010480 or HIMB59_00010490. KEGG R00742.

Subsystem: Tetracycline biosynthesis